Pathway: Nitrogen cycle - Achromobacter sp. B7
KEGG pathway achb01310
Organism: Achromobacter sp. B7 (Prokaryotes > Bacteria > Betaproteobacteria > Achromobacter)
The steps and any description are KEGG's general ones. This genome's genes are matched to them by orthology.
Class: Pathway map

Dissimilatory nitrate reduction, nitrate => ammonia (module M00530, complete in this genome):
(1) Nitrate => Nitrite. Nitrite + Acceptor + H2O <=> Nitrate + Reduced acceptor (R00798, EC 1.7.99.-). Catalysed by nitrate reductase / nitrite oxidoreductase, alpha subunit: DVB37_14690; nitrate reductase / nitrite oxidoreductase, beta subunit: narH (DVB37_14685); nitrate reductase gamma subunit: narI (DVB37_14675); nitrate reductase (cytochrome): napA (DVB37_09655); nitrate reductase (cytochrome), electron transfer subunit: DVB37_09650. Alternatively: Nitrate + Hydroquinone <=> Nitrite + Quinone + H2O (R09497, EC 1.7.5.1). Catalysed by nitrate reductase / nitrite oxidoreductase, alpha subunit: DVB37_14690; nitrate reductase / nitrite oxidoreductase, beta subunit: narH; nitrate reductase gamma subunit: narI. Alternatively: 2 Ferrocytochrome + Nitrate <=> 2 Ferricytochrome + Nitrite + H2O (R03071, EC 1.9.6.1). Catalysed by nitrate reductase (cytochrome): napA.
(2) Nitrite => Ammonia. Ammonia + 3 NAD+ + 2 H2O <=> Nitrite + 3 NADH + 3 H+ (R00787, EC 1.7.1.15). Catalysed by nitrite reductase (NADH) large subunit: DVB37_15575; nitrite reductase (NADH) small subunit: nirD (DVB37_15580).

Modules complete in this genome:
Dissimilatory nitrate reduction, nitrate => ammonia (M00530)
